Pathway: Histidine metabolism - Pandoraea pnomenusa DSM 16536
KEGG pathway ppnm00340
Organism: Pandoraea pnomenusa DSM 16536 (Prokaryotes > Bacteria > Betaproteobacteria > Pandoraea)
Derived from the reference map by orthology, which does not show that the pathway is active here.
Class: Metabolism > Amino acid metabolism

Histidine biosynthesis, PRPP => histidine (module M00026, complete in this genome):
1. 5-Phospho-alpha-D-ribose 1-diphosphate <=> 1-(5-Phospho-D-ribosyl)-ATP. 1-(5-Phospho-D-ribosyl)-ATP + Diphosphate <=> ATP + 5-Phospho-alpha-D-ribose 1-diphosphate (R01071, EC 2.4.2.17). Catalysed by ATP phosphoribosyltransferase: hisG (LV28_12555); ATP phosphoribosyltransferase regulatory subunit: hisZ (LV28_24370).
2. 1-(5-Phospho-D-ribosyl)-ATP => Phosphoribosyl-AMP. 1-(5-Phospho-D-ribosyl)-ATP + H2O <=> Phosphoribosyl-AMP + Diphosphate (R04035, EC 3.6.1.31). Catalysed by phosphoribosyl-ATP pyrophosphohydrolase: LV28_12500.
3. Phosphoribosyl-AMP => 5-(5-Phospho-D-ribosylaminoformimino)-1-(5-phosphoribosyl)-imidazole-4-carboxamide. Phosphoribosyl-AMP + H2O <=> 5-(5-Phospho-D-ribosylaminoformimino)-1-(5-phosphoribosyl)-imidazole-4-carboxamide (R04037, EC 3.5.4.19). Catalysed by phosphoribosyl-AMP cyclohydrolase: LV28_12505.
4. 5-(5-Phospho-D-ribosylaminoformimino)-1-(5-phosphoribosyl)-imidazole-4-carboxamide <=> N-(5'-Phospho-D-1'-ribulosylformimino)-5-amino-1-(5''-phospho-D-ribosyl)-4-imidazolecarboxamide (R04640, EC 5.3.1.16). Catalysed by phosphoribosylformimino-5-aminoimidazole carboxamide ribotide isomerase: LV28_12515.
5. N-(5'-Phospho-D-1'-ribulosylformimino)-5-amino-1-(5''-phospho-D-ribosyl)-4-imidazolecarboxamide => D-erythro-1-(Imidazol-4-yl)glycerol 3-phosphate. N-(5'-Phospho-D-1'-ribulosylformimino)-5-amino-1-(5''-phospho-D-ribosyl)-4-imidazolecarboxamide + L-Glutamine <=> D-erythro-1-(Imidazol-4-yl)glycerol 3-phosphate + 1-(5'-Phosphoribosyl)-5-amino-4-imidazolecarboxamide + L-Glutamate (R04558, EC 4.3.2.10). Catalysed by imidazole glycerol-phosphate synthase subunit HisF: LV28_12510; imidazole glycerol-phosphate synthase subunit HisH: hisH (LV28_12525).
6. D-erythro-1-(Imidazol-4-yl)glycerol 3-phosphate => 3-(Imidazol-4-yl)-2-oxopropyl phosphate. D-erythro-1-(Imidazol-4-yl)glycerol 3-phosphate <=> 3-(Imidazol-4-yl)-2-oxopropyl phosphate + H2O (R03457, EC 4.2.1.19). Catalysed by imidazoleglycerol-phosphate dehydratase: LV28_12535.
7. 3-(Imidazol-4-yl)-2-oxopropyl phosphate <=> L-Histidinol phosphate. L-Histidinol phosphate + 2-Oxoglutarate <=> 3-(Imidazol-4-yl)-2-oxopropyl phosphate + L-Glutamate (R03243, EC 2.6.1.9). Catalysed by histidinol-phosphate aminotransferase: LV28_12540, LV28_24005.
8. L-Histidinol phosphate => L-Histidinol. L-Histidinol phosphate + H2O <=> L-Histidinol + Orthophosphate (R03013, EC 3.1.3.15). Catalysed by histidinol-phosphatase: LV28_22100; histidinol-phosphatase: LV28_09210.
9. L-Histidinol => L-Histidinal. L-Histidinol + NAD+ <=> L-Histidinal + NADH + H+ (R03012, EC 1.1.1.23). Catalysed by histidinol dehydrogenase: LV28_12550.
10. L-Histidinal => L-Histidine. L-Histidinal + H2O + NAD+ <=> L-Histidine + NADH + H+ (R01163, EC 1.1.1.23). Catalysed by histidinol dehydrogenase: LV28_12550.

Histidine degradation, histidine => N-formiminoglutamate => glutamate (module M00045, complete in this genome):
1. L-Histidine => Urocanate. L-Histidine <=> Urocanate + Ammonia (R01168, EC 4.3.1.3). Catalysed by histidine ammonia-lyase: LV28_02635.
2. Urocanate => 4-Imidazolone-5-propanoate. 4-Imidazolone-5-propanoate <=> Urocanate + H2O (R02914, EC 4.2.1.49). Catalysed by urocanate hydratase: LV28_02630.
3. 4-Imidazolone-5-propanoate => N-Formimino-L-glutamate. 4-Imidazolone-5-propanoate + H2O <=> N-Formimino-L-glutamate (R02288, EC 3.5.2.7). Catalysed by imidazolonepropionase: LV28_02645.
4. N-Formimino-L-glutamate => N-Formyl-L-glutamate. Reaction R02286. No gene is listed for this step.
5. N-Formyl-L-glutamate => L-Glutamate. Reaction R00525. No gene is listed for this step.
Alternative to steps 4-5: N-Formimino-L-glutamate => L-Glutamate. N-Formimino-L-glutamate + H2O <=> L-Glutamate + Formamide (R02285, EC 3.5.3.8). Catalysed by formiminoglutamase: LV28_07390.

Further reactions:
L-Glutamate + L-Cysteine => gamma-L-Glutamyl-L-cysteine. ATP + L-Glutamate + L-Cysteine <=> ADP + Orthophosphate + gamma-L-Glutamyl-L-cysteine (R00894, EC 6.3.2.2). Catalysed by glutamate---cysteine ligase: LV28_04135, LV28_16735.
L-Histidine => Hercynine. L-Histidine + 3 S-Adenosyl-L-methionine + H+ <=> Hercynine + 3 S-Adenosyl-L-homocysteine (R01169, EC 2.1.1.44). Catalysed by L-histidine Nalpha-methyltransferase: LV28_09595.
Imidazole-4-acetaldehyde => Imidazole-4-acetate. Imidazole-4-acetaldehyde + NAD+ + H2O <=> Imidazole-4-acetate + NADH + H+ (R04065, EC 1.2.1.3). Catalysed by aldehyde dehydrogenase (NAD+): LV28_01250, LV28_06785, LV28_21190.

Modules complete in this genome:
Histidine biosynthesis, PRPP => histidine (M00026)
Histidine degradation, histidine => N-formiminoglutamate => glutamate (M00045)
